Amino Acid Metabolism in an organism or community that the file does not name
Subsystem of bin_101 (hariszaf/microbetag), a genome-scale metabolic model of an organism or community that the file does not name. It holds 27 reactions and 3 genes.
The model file names no subsystems; reactions are grouped by the subsystem or pathway that their identifiers have in BiGG, VMH, KEGG or MetaCyc, so a group may be only a fragment of its pathway.

1. Aminopeptidase (AMPEP1)
   Gly asn L + H2O <=> L-Asparagine + Glycine  (cytosol)
   Genes: bin_101_peg_1515

2. Aminopeptidase (AMPEP10)
   Gly asp L + H2O <=> L-Aspartate + Glycine  (cytosol)
   Genes: bin_101_peg_1515

3. Aminopeptidase (AMPEP13)
   Ala L asp L + H2O <=> L-Alanine + L-Aspartate  (cytosol)
   Genes: bin_101_peg_1515

4. Aminopeptidase (AMPEP12)
   Ala-Gln + H2O <=> L-Alanine + L-Glutamine  (cytosol)
   Genes: bin_101_peg_1515

5. Aminopeptidase (AMPEP14)
   H2O + H+ + Met L ala L C8H16N2O3S <=> L-Alanine + L-Methionine  (cytosol)
   Genes: bin_101_peg_1515

6. Aminopeptidase (AMPEP2)
   Ala-L-Thr-L + H2O <=> L-Alanine + L-Threonine  (cytosol)
   Genes: bin_101_peg_1515

7. Aminopeptidase (AMPEP4)
   L-alanylglycine + H2O <=> L-Alanine + Glycine  (cytosol)
   Genes: bin_101_peg_1515

8. Aminopeptidase (AMPEP5)
   Ala L glu L + H2O <=> L-Alanine + L-Glutamate  (cytosol)
   Genes: bin_101_peg_1515

9. Aminopeptidase (AMPEP6)
   Ala-Leu + H2O <=> L-Alanine + L-Leucine  (cytosol)
   Genes: bin_101_peg_1515

10. Aminopeptidase (AMPEP7)
   Ala-His + H2O <=> L-Alanine + L-Histidine  (cytosol)
   Genes: bin_101_peg_1515

11. Gly-Leu aminopeptidase (GLYLEUAP)
   Gly-Leu + H2O <=> Glycine + L-Leucine + H+  (cytosol)
   Genes: bin_101_peg_1515

12. Aminopeptidase (AMPEP3)
   Gly-Gln + H2O <=> L-Glutamine + Glycine  (cytosol)
   Genes: bin_101_peg_1515

13. Aminopeptidase (AMPEP8)
   Gly glu L + H2O <=> L-Glutamate + Glycine  (cytosol)
   Genes: bin_101_peg_1515

14. Ornithine transacetylase (ORNTAC), EC 2.3.1.35
   N2-Acetyl-L-ornithine + L-Glutamate <=> N-Acetyl-L-glutamate + Ornithine  (cytosol)

15. Aminopeptidase (AMPEP9)
   Gly-Met + H2O <=> Glycine + L-Methionine  (cytosol)
   Genes: bin_101_peg_1515

16. Gly-Cys aminopeptidase (GLYCYSAP)
   Gly-Cys + H2O <=> L-Cysteine + Glycine + H+  (cytosol)
   Genes: bin_101_peg_1515

17. Gly-Phe aminopeptidase (GLYPHEAP)
   Gly-Phe + H2O <=> Glycine + L-Phenylalanine + H+  (cytosol)
   Genes: bin_101_peg_1515

18. Gly-Try aminopeptidase (GLYTYRAP)
   Gly-Tyr + H2O <=> Glycine + L-Tyrosine + H+  (cytosol)
   Genes: bin_101_peg_1515

19. Argininosuccinate synthase, reversible (ARGSS2)
   L-Aspartate + ATP + L-Citrulline => AMP + N(omega)-(L-Arginino)succinate + Diphosphate + H+  (cytosol)
   Genes: bin_101_peg_984

20. Aminopeptidase (AMPEP11)
   Gly pro L C7H12N2O3 + H2O => Glycine + H+ + L-Proline  (cytosol)
   Genes: bin_101_peg_1515

21. Aminopeptidase (AMPEP15)
   H2O + Proline-histidine-glutamine tripeptide => L-Glutamate + L-Histidine + L-Proline  (cytosol)
   Genes: bin_101_peg_1515

22. Aminopeptidase (AMPEP16)
   H2O + Lysine-glutamine-glycine tripeptide => L-Glutamate + Glycine + L-Lysine  (cytosol)
   Genes: bin_101_peg_1515

23. Aminopeptidase (AMPEP17)
   Glycine-glycine-glutamine tripeptide + H2O => L-Glutamine + 2 Glycine  (cytosol)
   Genes: bin_101_peg_1515

24. Aminopeptidase (AMPEP18)
   H2O + Serine-glutamine-glycine tripeptide => L-Glutamate + Glycine + L-Serine  (cytosol)
   Genes: bin_101_peg_1515

25. Histidinol-phosphatase (HISTP_1)
   H2O + L-Histidinol phosphate => L-Histidinol + Phosphate  (cytosol)
   Genes: bin_101_peg_442

26. 5-methyltetrahydropteroyltriglutamate methyltransferase (MHPGLUT2)
   S-Adenosyl-L-homocysteine + H+ + 5 Methyltetrahydropteroyltri L glutamate C25H36N8O12 <=> S-Adenosyl-L-methionine + Tetrahydropteroyltri L glutamate C24H34N8O12  (cytosol)

27. Phosphoserine:homoserine phosphotransferase (STPT1)
   L-Homoserine + O-Phospho-L-serine => O-Phospho-L-homoserine + L-Serine  (cytosol)